446.995 (emmamglass/PATHGENN): C5-Branched dibasic acid metabolism
Organism: Legionella pneumophila
3 reactions and 3 genes.
The model file names no subsystems; reactions are grouped by the subsystem or pathway that their identifiers have in BiGG, VMH, KEGG or MetaCyc, so a group may be only a fragment of its pathway.
Identifiers like lph:LPV_0645 are KEGG genes, often of other species, which seem to stand in for this genome's matching genes.

1. Itaconate--CoA ligase (ADP-forming), EC 6.2.1.5
   Itaconate + ATP + CoA <=> Itaconyl-CoA + ADP + Phosphate  (cytosol)
   Genes: lph:LPV_0645 or lph:LPV_0644

2. Succinyl-CoA:citramalate CoA-transferase, EC 2.8.3.20, 2.8.3.7
   Succinyl-CoA + Itaconate <=> Succinate + Itaconyl-CoA  (cytosol)
   Genes: aei:AOY20_13440

3. Succinyl-CoA:citramalate CoA-transferase, EC 2.8.3.7
   S-Citramalate + Succinyl-CoA <=> L-Citramalyl-CoA + Succinate  (cytosol)
   Genes: aei:AOY20_13440

Genes: lph:LPV_0645, lph:LPV_0644, aei:AOY20_13440